One subsystem of Andres (Talon-Jost/SynCom), a genome-scale metabolic model of an organism or community that the file does not name: 17 reactions and 4 genes.

1. ATP:2'-deoxy-5-hydroxymethylcytidine-5'-diphosphate phosphotransferase, EC 2.7.4.6
   ATP + 2'-Deoxy-5-hydroxymethylcytidine-5'-diphosphate ⇌ ADP + 2'-Deoxy-5-hydroxymethylcytidine-5'-triphosphate  (cytosol)
   Genes: gnl_DSMZ_unitig_0_quiver_consensus_5731368_5730946
   KEGG R00139; MetaNetX MNXR106405

2. ATP:UDP phosphotransferase, EC 2.7.4.6
   ATP + UDP ⇌ ADP + UTP  (cytosol)
   Genes: gnl_DSMZ_unitig_0_quiver_consensus_5731368_5730946
   KEGG R00156; MetaNetX MNXR101935

3. ATP:GDP phosphotransferase, EC 2.7.4.6
   ATP + GDP ⇌ ADP + GTP  (cytosol)
   Genes: gnl_DSMZ_unitig_0_quiver_consensus_5731368_5730946
   KEGG R00330; MetaNetX MNXR96119

4. ATP:nucleoside-diphosphate phosphotransferase, EC 2.7.4.6
   ATP + NDP ⇌ ADP + NTP  (cytosol)
   Genes: gnl_DSMZ_unitig_0_quiver_consensus_5731368_5730946
   KEGG R00331; MetaNetX MNXR106478

5. ATP:CDP phosphotransferase, EC 2.7.4.6
   ATP + CDP ⇌ ADP + CTP  (cytosol)
   Genes: gnl_DSMZ_unitig_0_quiver_consensus_5731368_5730946
   KEGG R00570; MetaNetX MNXR101936

6. ATP:IDP phosphotransferase, EC 2.7.4.6
   ATP + IDP ⇌ ADP + ITP  (cytosol)
   Genes: gnl_DSMZ_unitig_0_quiver_consensus_5731368_5730946
   KEGG R00722; MetaNetX MNXR101941

7. ATP:dTDP phosphotransferase, EC 2.7.4.6
   ATP + dTDP ⇌ ADP + TTP  (cytosol)
   Genes: gnl_DSMZ_unitig_0_quiver_consensus_5731368_5730946
   KEGG R02093; MetaNetX MNXR101937

8. ATP:dIDP phosphotransferase, EC 2.7.4.6
   ATP + dIDP ⇌ ADP + dITP  (cytosol)
   Genes: gnl_DSMZ_unitig_0_quiver_consensus_5731368_5730946
   KEGG R03530; MetaNetX MNXR101934

9. ATP:dADP phosphotransferase, EC 2.7.4.6
   ATP + dADP ⇌ ADP + dATP  (cytosol)
   Genes: gnl_DSMZ_unitig_0_quiver_consensus_5731368_5730946
   KEGG R01137; MetaNetX MNXR101940

10. ATP:dGDP phosphotransferase, EC 2.7.4.6
   ATP + dGDP ⇌ ADP + dGTP  (cytosol)
   Genes: gnl_DSMZ_unitig_0_quiver_consensus_5731368_5730946
   KEGG R01857; MetaNetX MNXR96118

11. ATP:dCDP phosphotransferase, EC 2.7.4.6
   ATP + dCDP ⇌ ADP + dCTP  (cytosol)
   Genes: gnl_DSMZ_unitig_0_quiver_consensus_5731368_5730946
   KEGG R02326; MetaNetX MNXR101939

12. ATP:dUDP phosphotransferase, EC 2.7.4.6
   ATP + dUDP ⇌ ADP + dUTP  (cytosol)
   Genes: gnl_DSMZ_unitig_0_quiver_consensus_5731368_5730946
   KEGG R02331; MetaNetX MNXR101938

13. 2'-Deoxyadenosine 5'-diphosphate:oxidized-thioredoxin 2'-oxidoreductase, EC 1.17.4.1
   ADP + trdrd → H2O + dADP + trdox  (cytosol)
   Genes: (gnl_DSMZ_unitig_0_quiver_consensus_3992318_3991287 or gnl_DSMZ_unitig_0_quiver_consensus_5191524_5192549) and gnl_DSMZ_unitig_0_quiver_consensus_5140809_5143121
   KEGG R02017; MetaNetX MNXR104060

14. 2'-Deoxyribonucleoside diphosphate:oxidized-thioredoxin 2'-oxidoreductase, EC 1.17.4.1
   H2O + trdox + 2'-Deoxyribonucleoside diphosphate ⇌ trdrd + Ribonucleoside diphosphate  (cytosol)
   Genes: (gnl_DSMZ_unitig_0_quiver_consensus_3992318_3991287 or gnl_DSMZ_unitig_0_quiver_consensus_5191524_5192549) and gnl_DSMZ_unitig_0_quiver_consensus_5140809_5143121
   KEGG R04294; MetaNetX MNXR108790

15. 2'-Deoxyguanosine 5'-diphosphate:oxidized-thioredoxin 2'-oxidoreductase, EC 1.17.4.1
   GDP + trdrd → H2O + dGDP + trdox  (cytosol)
   Genes: (gnl_DSMZ_unitig_0_quiver_consensus_3992318_3991287 or gnl_DSMZ_unitig_0_quiver_consensus_5191524_5192549) and gnl_DSMZ_unitig_0_quiver_consensus_5140809_5143121
   KEGG R02019; MetaNetX MNXR104062

16. 2'-Deoxyuridine 5'-diphosphate:oxidized-thioredoxin 2'-oxidoreductase, EC 1.17.4.1
   UDP + trdrd → H2O + dUDP + trdox  (cytosol)
   Genes: (gnl_DSMZ_unitig_0_quiver_consensus_3992318_3991287 or gnl_DSMZ_unitig_0_quiver_consensus_5191524_5192549) and gnl_DSMZ_unitig_0_quiver_consensus_5140809_5143121
   KEGG R02018; MetaNetX MNXR104066

17. 2'-Deoxycytidine diphosphate:oxidized-thioredoxin 2'-oxidoreductase, EC 1.17.4.1
   CDP + trdrd → H2O + dCDP + trdox  (cytosol)
   Genes: (gnl_DSMZ_unitig_0_quiver_consensus_3992318_3991287 or gnl_DSMZ_unitig_0_quiver_consensus_5191524_5192549) and gnl_DSMZ_unitig_0_quiver_consensus_5140809_5143121
   KEGG R02024; MetaNetX MNXR104064

Subsystem: adenosine deoxyribonucleotides de novo biosynthesis II